Pathway: One carbon pool by folate - Bordetella bronchiseptica MO149
KEGG pathway bbm00670
Organism: Bordetella bronchiseptica MO149 (Prokaryotes > Bacteria > Betaproteobacteria > Bordetella)
Genes are placed on KEGG's reference pathway by orthology. The organism may not use every step.
Class: Metabolism > Metabolism of cofactors and vitamins

## C1-unit interconversion, prokaryotes (module M00140, partly present)
(1) Tetrahydrofolate <=> 5,10-Methylenetetrahydrofolate. 5,10-Methylenetetrahydrofolate + Glycine + H2O <=> Tetrahydrofolate + L-Serine (R00945, EC 2.1.2.1). Catalysed by glycine hydroxymethyltransferase: glyA (BN115_4024), glyA (BN115_0682).
(2) 5,10-Methylenetetrahydrofolate <=> 5,10-Methenyltetrahydrofolate. 5,10-Methylenetetrahydrofolate + NADP+ <=> 5,10-Methenyltetrahydrofolate + NADPH (R01220, EC 1.5.1.5). Catalysed by methylenetetrahydrofolate dehydrogenase (NADP+) / methenyltetrahydrofolate cyclohydrolase: folD (BN115_3633), folD (BN115_2589).
(3) 5,10-Methenyltetrahydrofolate <=> 10-Formyltetrahydrofolate. 5,10-Methenyltetrahydrofolate + H2O <=> 10-Formyltetrahydrofolate + H+ (R01655, EC 3.5.4.9). Catalysed by methylenetetrahydrofolate dehydrogenase (NADP+) / methenyltetrahydrofolate cyclohydrolase: folD.
(4) 10-Formyltetrahydrofolate <=> Tetrahydrofolate. Reaction R00943. No gene is listed for this step.

## Further reactions
5-Methyltetrahydrofolate <=> Tetrahydrofolate. 5-Methyltetrahydrofolate + L-Homocysteine <=> Tetrahydrofolate + L-Methionine (R00946, EC 2.1.1.13). Catalysed by 5-methyltetrahydrofolate--homocysteine methyltransferase: metH (BN115_4132).
Tetrahydrofolate <=> 5,10-Methylenetetrahydrofolate. [Protein]-S8-aminomethyldihydrolipoyllysine + Tetrahydrofolate <=> Dihydrolipoylprotein + 5,10-Methylenetetrahydrofolate + Ammonia (R04125, EC 2.1.2.10). Catalysed by glycine cleavage system T protein (aminomethyltransferase): gcvT (BN115_0822).
5,10-Methylenetetrahydrofolate <=> Dihydrofolate. dUMP + 5,10-Methylenetetrahydrofolate <=> Dihydrofolate + dTMP (R02101, EC 2.1.1.45). Catalysed by thymidylate synthase: BN115_0841.
Dihydrofolate <=> Tetrahydrofolate. Tetrahydrofolate + NAD+ <=> Dihydrofolate + NADH + H+ (R00936, EC 1.5.1.3). Catalysed by dihydrofolate reductase: folA (BN115_0840).
Dihydrofolate <=> Tetrahydrofolate. Tetrahydrofolate + NADP+ <=> Dihydrofolate + NADPH + H+ (R00939, EC 1.5.1.3). Catalysed by dihydrofolate reductase: folA.
5,10-Methylenetetrahydrofolate => 5-Methyltetrahydrofolate. 5-Methyltetrahydrofolate + NAD+ <=> 5,10-Methylenetetrahydrofolate + NADH + H+ (R07168, EC 1.5.1.54). Catalysed by methylenetetrahydrofolate reductase (NADH): BN115_0188.
5,10-Methenyltetrahydrofolate => Folinic acid. Folinic acid <=> 5,10-Methenyltetrahydrofolate + H2O (R02300, EC 2.1.2.10). Catalysed by glycine cleavage system T protein (aminomethyltransferase): gcvT.
Folinic acid => 5,10-Methenyltetrahydrofolate. ATP + Folinic acid + H+ <=> ADP + Orthophosphate + 5,10-Methenyltetrahydrofolate (R02301, EC 6.3.3.2). Catalysed by 5-formyltetrahydrofolate cyclo-ligase: BN115_0193.
5,10-Methenyltetrahydrofolate => Tetrahydrofolate. 5'-Phosphoribosylglycinamide + 5,10-Methenyltetrahydrofolate + H2O <=> 5'-Phosphoribosyl-N-formylglycinamide + Tetrahydrofolate (R04326, EC 2.1.2.2). Catalysed by phosphoribosylglycinamide formyltransferase 1: purN (BN115_2862).
10-Formyltetrahydrofolate => Tetrahydrofolate. 10-Formyltetrahydrofolate + H2O <=> Formate + Tetrahydrofolate (R00944, EC 3.5.1.10). Catalysed by formyltetrahydrofolate deformylase: purU (BN115_3625), BN115_3734.
10-Formyltetrahydrofolate => Tetrahydrofolate. L-Methionyl-tRNA + 10-Formyltetrahydrofolate <=> Tetrahydrofolate + N-Formylmethionyl-tRNA (R03940, EC 2.1.2.9). Catalysed by methionyl-tRNA formyltransferase: fmt (BN115_0233).
10-Formyltetrahydrofolate <=> Tetrahydrofolate. 10-Formyltetrahydrofolate + 5'-Phosphoribosylglycinamide <=> Tetrahydrofolate + 5'-Phosphoribosyl-N-formylglycinamide (R04325, EC 2.1.2.2). Catalysed by phosphoribosylglycinamide formyltransferase 1: purN.
10-Formyltetrahydrofolate <=> Tetrahydrofolate. 10-Formyltetrahydrofolate + 1-(5'-Phosphoribosyl)-5-amino-4-imidazolecarboxamide <=> Tetrahydrofolate + 1-(5'-Phosphoribosyl)-5-formamido-4-imidazolecarboxamide (R04560, EC 2.1.2.3). Catalysed by phosphoribosylaminoimidazolecarboxamide formyltransferase / IMP cyclohydrolase: purH (BN115_3690).
Folate => Tetrahydrofolate. Tetrahydrofolate + 2 NAD+ <=> Folate + 2 NADH + 2 H+ (R00937, EC 1.5.1.3). Catalysed by dihydrofolate reductase: folA.
Folate => Tetrahydrofolate. Tetrahydrofolate + 2 NADP+ <=> Folate + 2 NADPH + 2 H+ (R00940, EC 1.5.1.3). Catalysed by dihydrofolate reductase: folA.
Folate <=> Dihydrofolate. Dihydrofolate + NAD+ <=> Folate + NADH + H+ (R02235, EC 1.5.1.3). Catalysed by dihydrofolate reductase: folA.
Folate <=> Dihydrofolate. Dihydrofolate + NADP+ <=> Folate + NADPH + H+ (R02236, EC 1.5.1.3). Catalysed by dihydrofolate reductase: folA.

## Compounds on the reference map, across all species
Tetrahydrofolate; 5,10-Methylenetetrahydrofolate; 10-Formyltetrahydrofolate; Dihydrofolate; 5-Methyltetrahydrofolate; 5,10-Methenyltetrahydrofolate; Folate; 5-Formiminotetrahydrofolate; Folinic acid

## Modules complete in this genome
Glycine cleavage system (M00621)

## Related pathways
Folate biosynthesis
